Nitrogen metabolism in Escherichia coli 180200
Subsystem of AGORA2 Escherichia coli 180200, a genome-scale metabolic model of Escherichia coli 180200, version 2.01. It holds 7 reactions and 6 genes.

reaction | equation | compartment | EC | gene rule | PMID
carbamate hydro-lyase | Cyanate + H2O → Carbamate | cytosol | 4.2.1.104 | WP_000616241.1 or EC180200_RS03585 | -
carbamate hydro-lyase | Carbamate + 2 H+ ⇌ CO2 + Ammonium | cytosol | 4.2.1.104 | WP_000616241.1 or EC180200_RS03585 | -
Cyanate C-N-lyase | Cyanate + H+ + Bicarbonate ⇌ Carbamate + CO2 | cytosol | - | EC180200_RS03585 or WP_000616241.1 | -
NADH:hydroxylamine oxidoreductase | H2O + NAD+ + Ammonium ⇌ 2 H+ + Hydroxylamine + NADH | cytosol | - | WP_001387625.1 or EC180200_RS06450 | -
nitric oxide dioxygenase | NADH + 2 Nitric oxide + 2 O2 → H+ + NAD+ + 2 Nitrate | cytosol | 1.14.12.17 | 1116104.3.2929_88.peg | -
nitric oxide dioxygenase | NADPH + 2 Nitric oxide + 2 O2 → H+ + NADP+ + 2 Nitrate | cytosol | 1.14.12.17 | 1116104.3.2929_88.peg | -
Ureidoglycolate hydrolase | H2O + 2 H+ + (-)-Ureidoglycolate → CO2 + glyoxylate + 2 Ammonium | cytosol | 3.5.3.19 | EC180200_RS04405 | -